Rhamnolipid Biosynthesis RL(8:0(3-OH)/12:1(3-OH,5Z)) (PW123702)

Organism: Pseudomonas aeruginosa
Category: Metabolic

Description:
Rhamnolipids (RL) consist of a fatty acyl moiety composed of a 3-(3-hydroxyalkanoyloxy)alkaloid acid (HAA) and a sugar moiety composed of one or two rhamnose sugars. Rhamnolipids function as surfactants and virulence factors and are involved in biofilm formation and cell motility. The rhamnose sugar component is produced via the dTDP-L-rhamnose biosynthetic pathway which forms dTDP-L-rhamnose from glucose 6-phosphate (G6P) in five steps. First, glucose 6-phosphate is converted into glucose 1-phosphate (G1P) via the enzyme phosphoglucomutase (AlgC). Second, glucose 1-phosphate is converted into dTDP-D-glucose via the enzyme glucose-1-phosphate thymidylyltransferase (RmlA). Third, dTDP-D-glucose is converted into dTDP-4-dehydro-6-deoxy-D-glucose via the enzyme dTDP-glucose 4,6-dehydratase (RmlB). Fourth, dTDP-4-dehydro-6-deoxy-D-glucose is converted into dTDP-4-dehydro-L-rhamnose via the enzyme dTDP-4-dehydrorhamnose 3,5-epimerase (RmlC). Fifth, dTDP-4-dehydro-L-rhamnose is converted into dTDP-L-rhamnose via the enzyme dTDP-4-dehydrorhamnose reductase (RmlD). The HAA component is synthesized from 3-hydroxyacyl-[acyl-carrier protein] diverted from fatty acid biosynthesis via the enzyme 3-(3-hydroxydecanoyloxy)decanoate synthase (RhIA). The final step in rhamnolipid biosynthesis is the formation of the glycosidic link between the rhamnose sugar component and the HAA component. This is accomplished by two rhamnosyltransferases (RhlB and RhlC) which catalyze sequential glycosyl transfer reactions to first form mono-rhamnolipids (via RhIB) and then di-rhamnolipids (via RhIC). RHlA, RHlB, and RHlC are associated with the inner membrane.

Reactions among these elements:
1. 2 (3R)-3-Hydroxyacyl-[acyl-carrier protein]  + Water => HAA(8:0(3-OH)/12:1(3-OH,5Z)) + Hydrogen Ion + 2 [Acyl-carrier protein]; enzyme: Rhamnosyltransferase subunit A (rhlA)
2. Glucose 6-phosphate <=> Glucose 1-phosphate; enzyme: Phosphomannomutase/phosphoglucomutase (algC)
3. Thymidine 5'-triphosphate + Glucose 1-phosphate => dTDP-D-glucose + Pyrophosphate; enzyme: Glucose-1-phosphate thymidylyltransferase
4. dTDP-D-glucose => dTDP-4-dehydro-6-deoxy-D-glucose + Water; enzyme: dTDP-glucose 4,6-dehydratase
5. dTDP-4-dehydro-6-deoxy-D-glucose <=> dTDP-4-dehydro-β-L-rhamnose; enzyme: dTDP-4-dehydrorhamnose 3,5-epimerase (rmlC)
6. dTDP-4-dehydro-β-L-rhamnose + NADPH + Hydrogen Ion => NADP + dTDP-β-L-rhamnose; enzyme: dTDP-4-Dehydrorhamnose reductase, dTDP-4-dehydrorhamnose reductase

Proteins:
Phosphomannomutase/phosphoglucomutase (algC, P26276); dTDP-4-dehydrorhamnose 3,5-epimerase (rmlC, Q7AYQ8); dTDP-4-dehydrorhamnose 3,5-epimerase (rmlC, Q9HU21); 3-(3-Hydroxydecanoyloxy)decanoate synthase (rhlA, Q51559); Glucose-1-phosphate thymidylyltransferase; dTDP-glucose 4,6-dehydratase; dTDP-4-dehydrorhamnose reductase; Rhamnosyltransferase chain B; Rhamnosyltransferase 2

Genes in the diagram:
rmlA, rmlB, rmlD, rhlB, rhlC

Metabolites:
(3R)-3-Hydroxyacyl-[acyl-carrier protein] ; [ACP]; [Acyl-carrier protein]; diRL(8:0(3-OH)/12:1(3-OH,5Z)); dTDP-4-dehydro-6-deoxy-D-glucose; dTDP-4-dehydro-β-L-rhamnose; dTDP-D-glucose; dTDP-β-L-rhamnose; Fatty acid; Glucose 1-phosphate; Glucose 6-phosphate; HAA(8:0(3-OH)/12:1(3-OH,5Z)); Hydrogen Ion; Magnesium; monoRL(8:0(3-OH)/12:1(3-OH,5Z)); NAD; NADP; NADPH; Pyrophosphate; Thymidine 5'-triphosphate; Water

References:
PMID 16160828, PMID 10521708, PMID 30919102